output_pathwaytools_HS (PaulineGHG/aucomana): superpathway of adenosylcobalamin salvage from cobinamide I
Organism: an organism or community that the file does not name
5 reactions and 4 genes.

- adenosylcobinamide + ATP => H+ + adenosyl-cobinamide phosphate + ADP in the cytosol. cobinamide kinase/cobinamide phosphate guanyltransferase, encoded by CP000802_1_2108.
- H+ + adenosyl-cobinamide phosphate + GTP => adenosylcobinamide-GDP + diphosphate in the cytosol. cobinamide kinase/cobinamide phosphate guanyltransferase, encoded by CP000802_1_2108.
- adenosylcobinamide-GDP + α-ribazole 5'-phosphate => adenosylcobalamin 5'-phosphate + GMP + H+ in the cytosol. cobalamin 5'-phosphate synthase, encoded by CP000802_1_2107.
- adenosylcobalamin 5'-phosphate + H2O => adenosylcobalamin + phosphate in the cytosol. alpha-ribazole phosphatase, encoded by CP000802_1_0689.
- β-nicotinate D-ribonucleotide + 5,6-dimethylbenzimidazole => α-ribazole 5'-phosphate + nicotinate + H+ in the cytosol. nicotinate-nucleotide--dimethylbenzimidazole phosphoribosyltransferase, encoded by CP000802_1_2106.

Genes: CP000802_1_2107, CP000802_1_2108, CP000802_1_2106, CP000802_1_0689